AGORA2 Carnobacterium maltaricum DSM 20342: Transport, extracellular
Organism: Carnobacterium maltaricum DSM 20342
129 reactions and 186 genes.
Reactions are grouped by the subsystem they have in other AGORA2 strains.

- Acetaldehyde [extracellular] ⇌ Acetaldehyde [cytoplasm]. Acetaldehyde Reversible Transport, no gene assigned. MetaNetX MNXR95212.
- N-acetyl-D-glucosamine [extracellular] + Phosphoenolpyruvate [cytoplasm] → N-acetyl-D-glucosamine 6-phosphate(2-) [cytoplasm] + Pyruvate [cytoplasm]. N-Acetyl-D-glucosamine transport via PEP:Pyr PTS (EC 2.7.1.69), encoded by (BR77_RS07675 or BR77_RS05720) and (BR77_RS07675 or BR77_RS05720) and unknown gene and BR77_RS16630. MetaNetX MNXR81468.
- Acetate [extracellular] ⇌ Acetate [cytoplasm]. acetate transporter, no gene assigned.
- 2-Oxoglutarate [extracellular] + H+ [extracellular] ⇌ 2-Oxoglutarate [cytoplasm] + H+ [cytoplasm]. 2-oxoglutarate reversible transport via symport, encoded by BR77_RS13175. MetaNetX MNXR599.
- L-alanyl-L-aspartate [extracellular] + ATP [cytoplasm] + H2O [cytoplasm] → ADP [cytoplasm] + L-alanyl-L-aspartate [cytoplasm] + H+ [cytoplasm] + phosphate [cytoplasm]. L-alanyl-L-aspartate transport via ABC system, encoded by BR77_RS16770 or BR77_RS16760 or BR77_RS00140 or BR77_RS13930 or BR77_RS16765 or BR77_RS05265 or BR77_RS01955 or BR77_RS06715 or BR77_RS08910 or BR77_RS04795 or BR77_RS09810 or BR77_RS05270. MetaNetX MNXR66728.
- L-alanyl-L-glutamine [extracellular] + ATP [cytoplasm] + H2O [cytoplasm] → ADP [cytoplasm] + L-alanyl-L-glutamine [cytoplasm] + H+ [cytoplasm] + phosphate [cytoplasm]. L-alanyl-L-glutamine transport via ABC system, encoded by BR77_RS16770 or BR77_RS13930 or BR77_RS16760 or BR77_RS00140 or BR77_RS16765 or BR77_RS06715 or BR77_RS08910 or BR77_RS01955 or BR77_RS05265 or BR77_RS05270 or BR77_RS09810 or BR77_RS04795. MetaNetX MNXR66733.
- L-alanyl-L-glutamate [extracellular] + ATP [cytoplasm] + H2O [cytoplasm] → ADP [cytoplasm] + L-alanyl-L-glutamate [cytoplasm] + H+ [cytoplasm] + phosphate [cytoplasm]. L-alanyl-L-glutamate transport via ABC system, encoded by BR77_RS16770 or BR77_RS13930 or BR77_RS00140 or BR77_RS16760 or BR77_RS16765 or BR77_RS01955 or BR77_RS06715 or BR77_RS08910 or BR77_RS05265 or BR77_RS09810 or BR77_RS05270 or BR77_RS04795. MetaNetX MNXR27782.
- L-alanylglycine [extracellular] + ATP [cytoplasm] + H2O [cytoplasm] → ADP [cytoplasm] + L-alanylglycine [cytoplasm] + H+ [cytoplasm] + phosphate [cytoplasm]. L-alanylglycine transport via ABC system, encoded by BR77_RS16770 or BR77_RS13930 or BR77_RS16760 or BR77_RS00140 or BR77_RS16765 or BR77_RS08910 or BR77_RS06715 or BR77_RS01955 or BR77_RS05265 or BR77_RS05270 or BR77_RS09810 or BR77_RS04795. MetaNetX MNXR66734.
- L-alanyl-L-histidine [extracellular] + ATP [cytoplasm] + H2O [cytoplasm] → ADP [cytoplasm] + L-alanyl-L-histidine [cytoplasm] + H+ [cytoplasm] + phosphate [cytoplasm]. L-alanyl-L-histidine transport via ABC system, encoded by BR77_RS16770 or BR77_RS13930 or BR77_RS16760 or BR77_RS00140 or BR77_RS16765 or BR77_RS08910 or BR77_RS06715 or BR77_RS01955 or BR77_RS05265 or BR77_RS05270 or BR77_RS09810 or BR77_RS04795. MetaNetX MNXR66735.
- L-alanyl-L-leucine [extracellular] + ATP [cytoplasm] + H2O [cytoplasm] → ADP [cytoplasm] + L-alanyl-L-leucine [cytoplasm] + H+ [cytoplasm] + phosphate [cytoplasm]. L-alanyl-L-leucine transport via ABC system, encoded by BR77_RS16770 or BR77_RS13930 or BR77_RS00140 or BR77_RS16760 or BR77_RS16765 or BR77_RS06715 or BR77_RS08910 or BR77_RS01955 or BR77_RS05265 or BR77_RS05270 or BR77_RS09810 or BR77_RS04795. MetaNetX MNXR66736.
- L-alanyl-L-threonine [extracellular] + ATP [cytoplasm] + H2O [cytoplasm] → ADP [cytoplasm] + L-alanyl-L-threonine [cytoplasm] + H+ [cytoplasm] + phosphate [cytoplasm]. L-alanyl-L-threonine transport via ABC system, encoded by BR77_RS16770 or BR77_RS16760 or BR77_RS00140 or BR77_RS13930 or BR77_RS16765 or BR77_RS06715 or BR77_RS08910 or BR77_RS01955 or BR77_RS05265 or BR77_RS05270 or BR77_RS09810 or BR77_RS04795. MetaNetX MNXR79909.
- Allantoin [extracellular] + H+ [extracellular] ⇌ Allantoin [cytoplasm] + H+ [cytoplasm]. Allatoin transport in via proton symport, encoded by BR77_RS10055. MetaNetX MNXR81660.
- Arbutin [extracellular] + Phosphoenolpyruvate [cytoplasm] → Arbutin 6-phosphate [cytoplasm] + Pyruvate [cytoplasm]. arbutin transport via PEP:Pyr PTS, encoded by (BR77_RS10355 or BR77_RS06515 or BR77_RS11460 or BR77_RS10545 or BR77_RS06745 or BR77_RS13915) and (BR77_RS10545 or BR77_RS06745 or BR77_RS11460 or BR77_RS10355 or BR77_RS06515 or BR77_RS13915) and (BR77_RS11460 or BR77_RS10355 or BR77_RS06515 or BR77_RS10545 or BR77_RS06745 or BR77_RS13915) and unknown gene and BR77_RS16630. MetaNetX MNXR27756.
- L-arabinose [extracellular] + ATP [cytoplasm] + H2O [cytoplasm] → ADP [cytoplasm] + L-arabinose [cytoplasm] + H+ [cytoplasm] + phosphate [cytoplasm]. L-arabinose transport via ABC system (EC 3.6.3.17), encoded by (BR77_RS16800 and BR77_RS16790 and BR77_RS16795) or BR77_RS09605. MetaNetX MNXR774.
- Arsenobetaine [extracellular] + ATP [cytoplasm] + H2O [cytoplasm] → ADP [cytoplasm] + Arsenobetaine [cytoplasm] + H+ [cytoplasm] + phosphate [cytoplasm]. arsenobetaine transport in via ABC system, encoded by unknown gene and BR77_RS04095 and (BR77_RS04090 or BR77_RS06365). MetaNetX MNXR79898.
- ATP [cytoplasm] + Biotin [extracellular] + H2O [cytoplasm] → ADP [cytoplasm] + Biotin [cytoplasm] + H+ [cytoplasm] + phosphate [cytoplasm]. Biotin transport via ABC system, encoded by BR77_RS12680. MetaNetX MNXR27598.
- calcium(2+) [extracellular] + H+ [cytoplasm] → calcium(2+) [cytoplasm] + H+ [extracellular]. Calcium transport via proton antiport, irreversible, no gene assigned. MetaNetX MNXR1036.
- ATP [cytoplasm] + Cadmium [cytoplasm] + H2O [cytoplasm] → ADP [cytoplasm] + Cadmium [extracellular] + H+ [cytoplasm] + phosphate [cytoplasm]. cadmium transport out via ABC system (EC 3.6.3.3, 3.6.3.46), encoded by BR77_RS00380 or BR77_RS00415 or BR77_RS07850 or BR77_RS17490 or BR77_RS18455 or BR77_RS16905 or BR77_RS16265 or BR77_RS04055 or BR77_RS18450 or BR77_RS07925 or BR77_RS13045 or BR77_RS11345 or BR77_RS17810. MetaNetX MNXR19981.
- cellobiose [extracellular] + Phosphoenolpyruvate [cytoplasm] → 6-Phospho-beta-D-glucosyl-(1,4)-D-glucose [cytoplasm] + Pyruvate [cytoplasm]. cellobiose transport via PEPPyr PTS, encoded by ((BR77_RS12585 or BR77_RS13240 or BR77_RS13780 or BR77_RS12110 or BR77_RS08055 or BR77_RS10310 or BR77_RS15680 or BR77_RS07715 or BR77_RS13225 or BR77_RS10075 or BR77_RS12865 or BR77_RS13620 or BR77_RS12815 or BR77_RS13730 or BR77_RS14420 or BR77_RS06395 or BR77_RS04500) and (BR77_RS14740 or BR77_RS15700 or BR77_RS08035)) or BR77_RS13220 or BR77_RS10065 or BR77_RS12810 or BR77_RS12580 or BR77_RS15685 or BR77_RS15690 or BR77_RS15695 or BR77_RS14415. MetaNetX MNXR66727.
- ATP [cytoplasm] + L-cysteinylglycine [extracellular] + H2O [cytoplasm] → ADP [cytoplasm] + L-cysteinylglycine [cytoplasm] + H+ [cytoplasm] + phosphate [cytoplasm]. L-cysteinylglycine transport via ABC system, encoded by BR77_RS16770 or BR77_RS00140 or BR77_RS16760 or BR77_RS13930 or BR77_RS16765 or BR77_RS06715 or BR77_RS08910 or BR77_RS01955 or BR77_RS05265 or BR77_RS05270 or BR77_RS09810 or BR77_RS04795. MetaNetX MNXR1130.
- ATP [cytoplasm] + Choline [extracellular] + H2O [cytoplasm] → ADP [cytoplasm] + Choline [cytoplasm] + H+ [cytoplasm] + phosphate [cytoplasm]. choline transport via ABC system, encoded by BR77_RS03950 and BR77_RS03960 and (BR77_RS03955 or BR77_RS14700) and BR77_RS03965. MetaNetX MNXR1145.
- ATP [cytoplasm] + Choline sulfate [extracellular] + H2O [cytoplasm] → ADP [cytoplasm] + Choline sulfate [cytoplasm] + H+ [cytoplasm] + phosphate [cytoplasm]. Choline ABC transport, encoded by BR77_RS03950 and BR77_RS03960 and BR77_RS03965 and (BR77_RS03955 or BR77_RS14700). MetaNetX MNXR1157.
- CO2 [extracellular] ⇌ CO2 [cytoplasm]. CO2 Transporter via Diffusion, no gene assigned. MetaNetX MNXR96810.
- Co2+ [cytoplasm] ⇌ Co2+ [extracellular]. cobalt transport in/out via permease (no H+), encoded by BR77_RS01070 or BR77_RS12040 or BR77_RS10395. MetaNetX MNXR82021.
- ATP [cytoplasm] + L-Carnitine [extracellular] + H2O [cytoplasm] → ADP [cytoplasm] + L-Carnitine [cytoplasm] + H+ [cytoplasm] + phosphate [cytoplasm]. L-carnitine transport via ABC system, encoded by BR77_RS03960 and (BR77_RS03955 or BR77_RS14700) and BR77_RS03965 and BR77_RS03950. MetaNetX MNXR93923.
- ATP [cytoplasm] + crotonobetaine [extracellular] + H2O [cytoplasm] → ADP [cytoplasm] + crotonobetaine [cytoplasm] + H+ [cytoplasm] + phosphate [cytoplasm]. Crotono-betaine ABC transport, encoded by (BR77_RS04090 or BR77_RS06365) and unknown gene and BR77_RS04095. MetaNetX MNXR1315.
- meso-2,6-Diaminoheptanedioate [extracellular] + ATP [cytoplasm] + H2O [cytoplasm] → meso-2,6-Diaminoheptanedioate [cytoplasm] + ADP [cytoplasm] + H+ [cytoplasm] + phosphate [cytoplasm]. M-diaminopimelic acid ABC transport, no gene assigned. MetaNetX MNXR1433.
- laurate [extracellular] ⇌ laurate [cytoplasm]. Fatty acid (dodecanoate) transport via facilitated irreversible diffusion, no gene assigned. MetaNetX MNXR1481.
- ATP [cytoplasm] + 2-deoxy-D-ribose [extracellular] + H2O [cytoplasm] → ADP [cytoplasm] + 2-deoxy-D-ribose [cytoplasm] + H+ [cytoplasm] + phosphate [cytoplasm]. Deoxyribose transport via ABC system, encoded by BR77_RS14290 and BR77_RS14280 and BR77_RS14285 and BR77_RS14275. MetaNetX MNXR53371.
- H+ [extracellular] + D-lactate [extracellular] ⇌ H+ [cytoplasm] + D-lactate [cytoplasm]. D-Lactate Transport via Proton Symport, no gene assigned. MetaNetX MNXR97838.
- Ethanolamine [extracellular] + H+ [extracellular] → Ethanolamine [cytoplasm] + H+ [cytoplasm]. Ethanolamine transport in via proton symport, encoded by BR77_RS08945. MetaNetX MNXR1925.
- Ethanol [extracellular] + H+ [extracellular] ⇌ Ethanol [cytoplasm] + H+ [cytoplasm]. ethanol reversible transport via proton symport, no gene assigned.
- ATP [cytoplasm] + Fe2+ [extracellular] + H2O [cytoplasm] → ADP [cytoplasm] + Fe2+ [cytoplasm] + H+ [cytoplasm] + phosphate [cytoplasm]. iron (II) transport via ABC system, encoded by BR77_RS01580. MetaNetX MNXR2211.
- ATP [cytoplasm] + Fe3+ [extracellular] + H2O [cytoplasm] → ADP [cytoplasm] + Fe3+ [cytoplasm] + H+ [cytoplasm] + phosphate [cytoplasm]. iron (III) transport via ABC system (EC 3.6.3.30), no gene assigned. MetaNetX MNXR2227.
- ATP [cytoplasm] + Ferrichrome [extracellular] + H2O [cytoplasm] → ADP [cytoplasm] + Ferrichrome [cytoplasm] + H+ [cytoplasm] + phosphate [cytoplasm]. Ferrichrome transport via ABC module, encoded by (BR77_RS04780 and unknown gene and BR77_RS04770) or (unknown gene and (BR77_RS02755 or BR77_RS13330) and unknown genes. MetaNetX MNXR2233.
- Folate [extracellular] + H+ [extracellular] ⇌ Folate [cytoplasm] + H+ [cytoplasm]. Folate Transport via Proton Symport, no gene assigned. MetaNetX MNXR99612.
- Formate [extracellular] + H+ [extracellular] ⇌ Formate [cytoplasm] + H+ [cytoplasm]. formate transport in via proton symport, encoded by BR77_RS14030. MetaNetX MNXR2278.
- D-Fructose [extracellular] + Phosphoenolpyruvate [cytoplasm] → D-Fructose 1-phosphate [cytoplasm] + Pyruvate [cytoplasm]. D-fructose transport via PEP:Pyr PTS, encoded by (BR77_RS13160 or BR77_RS13250 or BR77_RS01720) and (BR77_RS13250 or BR77_RS01720 or BR77_RS13155) and unknown gene and BR77_RS16630 and (BR77_RS13250 or BR77_RS01720). MetaNetX MNXR82881.
- galactitol [extracellular] + Phosphoenolpyruvate [cytoplasm] → Galactitol 1-phosphate [cytoplasm] + Pyruvate [cytoplasm]. Galactitol transport via PEP:Pyr PTS, encoded by BR77_RS16630 and unknown genes. MetaNetX MNXR2532.
- ATP [cytoplasm] + D-Galactose [extracellular] + H2O [cytoplasm] → ADP [cytoplasm] + D-Galactose [cytoplasm] + H+ [cytoplasm] + phosphate [cytoplasm]. D-galactose transport via ABC system (EC 3.6.3.17), no gene assigned. MetaNetX MNXR50923.
- D-Glucosamine [extracellular] + Phosphoenolpyruvate [cytoplasm] → D-Glucosamine 6-phosphate [cytoplasm] + Pyruvate [cytoplasm]. D-glucosamine transport via PEP:Pyr PTS, encoded by BR77_RS16630 and unknown gene. MetaNetX MNXR2545.
- ATP [cytoplasm] + gamma-butyrobetaine [extracellular] + H2O [cytoplasm] → ADP [cytoplasm] + gamma-butyrobetaine [cytoplasm] + H+ [cytoplasm] + phosphate [cytoplasm]. gbbtn[c] ABC transport, encoded by (BR77_RS04090 or BR77_RS06365) and unknown gene and BR77_RS04095. MetaNetX MNXR93926.
- D-gluconate [extracellular] + H+ [extracellular] ⇌ D-gluconate [cytoplasm] + H+ [cytoplasm]. D-gluconate transport via proton symport, reversible, encoded by BR77_RS08445. MetaNetX MNXR2667.
- ATP [cytoplasm] + D-glucose [extracellular] + H2O [cytoplasm] → ADP [cytoplasm] + D-glucose [cytoplasm] + H+ [cytoplasm] + phosphate [cytoplasm]. D-glucose transport via ABC system (EC 3.6.3.17), encoded by (BR77_RS16795 and BR77_RS16800 and BR77_RS16790) or BR77_RS09605. MetaNetX MNXR93922.
- D-glucose [extracellular] + Phosphoenolpyruvate [cytoplasm] → D-Glucose 6-phosphate [cytoplasm] + Pyruvate [cytoplasm]. D-glucose transport via PEP:Pyr PTS, encoded by unknown genes and BR77_RS16630 and unknown genes or ((BR77_RS07695 or BR77_RS09310) and (BR77_RS09310 or BR77_RS07695)). MetaNetX MNXR93928.
- ATP [cytoplasm] + L-glutamine [extracellular] + H2O [cytoplasm] → ADP [cytoplasm] + L-glutamine [cytoplasm] + H+ [cytoplasm] + phosphate [cytoplasm]. L-glutamine transport via ABC system (EC 3.6.3.21), encoded by BR77_RS08500 and BR77_RS06350 and unknown gene. MetaNetX MNXR2704.
- 4-Aminobutanoate [cytoplasm] + L-glutamate [extracellular] ⇌ 4-Aminobutanoate [extracellular] + L-glutamate [cytoplasm]. 4-aminobutyrate/glutamate antiport, encoded by BR77_RS09390 or BR77_RS09380 or BR77_RS11030. MetaNetX MNXR31598.
- L-glutamate [extracellular] + Sodium [extracellular] ⇌ L-glutamate [cytoplasm] + Sodium [cytoplasm]. Na+/glutamate symport (reversible), encoded by BR77_RS05690 or BR77_RS07030. MetaNetX MNXR31616.
- ATP [cytoplasm] + Glycyl-L-asparagine [extracellular] + H2O [cytoplasm] → ADP [cytoplasm] + Glycyl-L-asparagine [cytoplasm] + H+ [cytoplasm] + phosphate [cytoplasm]. Glycyl-L-asparagine transport via ABC system, encoded by BR77_RS16770 or BR77_RS13930 or BR77_RS00140 or BR77_RS16760 or BR77_RS16765 or BR77_RS05265 or BR77_RS01955 or BR77_RS08910 or BR77_RS06715 or BR77_RS04795 or BR77_RS09810 or BR77_RS05270. MetaNetX MNXR66738.
- ATP [cytoplasm] + Glycyl-L-aspartate [extracellular] + H2O [cytoplasm] → ADP [cytoplasm] + Glycyl-L-aspartate [cytoplasm] + H+ [cytoplasm] + phosphate [cytoplasm]. Glycyl-L-aspartate transport via ABC system, encoded by BR77_RS16770 or BR77_RS13930 or BR77_RS00140 or BR77_RS16760 or BR77_RS16765 or BR77_RS04795 or BR77_RS05270 or BR77_RS09810 or BR77_RS05265 or BR77_RS08910 or BR77_RS06715 or BR77_RS01955. MetaNetX MNXR66732.
- ATP [cytoplasm] + glycine betaine [extracellular] + H2O [cytoplasm] → ADP [cytoplasm] + glycine betaine [cytoplasm] + H+ [cytoplasm] + phosphate [cytoplasm]. Glycine betaine transport via ABC system, encoded by (unknown gene and BR77_RS04095 and (BR77_RS04090 or BR77_RS06365)) or BR77_RS06370 or BR77_RS06365 or BR77_RS04090. MetaNetX MNXR2744.
- ATP [cytoplasm] + Glycerol 3-phosphate [extracellular] + H2O [cytoplasm] → ADP [cytoplasm] + Glycerol 3-phosphate [cytoplasm] + H+ [cytoplasm] + phosphate [cytoplasm]. sn-Glycerol 3-phosphate transport via ABC system (EC 3.6.3.20), encoded by BR77_RS13180 or BR77_RS13195 or BR77_RS13190 or BR77_RS13185. MetaNetX MNXR2750.
- ATP [cytoplasm] + Gly-Cys [extracellular] + H2O [cytoplasm] → ADP [cytoplasm] + Gly-Cys [cytoplasm] + H+ [cytoplasm] + phosphate [cytoplasm]. Gly-Cys ABC transporter, encoded by BR77_RS16770 or BR77_RS00140 or BR77_RS16760 or BR77_RS13930 or BR77_RS16765 or BR77_RS08910 or BR77_RS06715 or BR77_RS01955 or BR77_RS05265 or BR77_RS05270 or BR77_RS09810 or BR77_RS04795. MetaNetX MNXR29608.
- Glycerol [cytoplasm] ⇌ Glycerol [extracellular]. Glycerol Transport via Channel, encoded by BR77_RS10590 or BR77_RS05715. MetaNetX MNXR100343.
- ATP [cytoplasm] + Glycyl-L-glutamine [extracellular] + H2O [cytoplasm] → ADP [cytoplasm] + Glycyl-L-glutamine [cytoplasm] + H+ [cytoplasm] + phosphate [cytoplasm]. Glycyl-L-glutamine transport via ABC system, encoded by BR77_RS16770 or BR77_RS16760 or BR77_RS00140 or BR77_RS13930 or BR77_RS16765 or BR77_RS05265 or BR77_RS08910 or BR77_RS06715 or BR77_RS01955 or BR77_RS04795 or BR77_RS05270 or BR77_RS09810. MetaNetX MNXR66739.
- ATP [cytoplasm] + Glycyl-L-glutamate [extracellular] + H2O [cytoplasm] → ADP [cytoplasm] + Glycyl-L-glutamate [cytoplasm] + H+ [cytoplasm] + phosphate [cytoplasm]. Glycyl-L-glutamate transport via ABC system, encoded by BR77_RS16770 or BR77_RS13930 or BR77_RS00140 or BR77_RS16760 or BR77_RS16765 or BR77_RS05270 or BR77_RS09810 or BR77_RS04795 or BR77_RS08910 or BR77_RS06715 or BR77_RS01955 or BR77_RS05265. MetaNetX MNXR66729.
- Glycylleucine [extracellular] + H+ [extracellular] → Glycylleucine [cytoplasm] + H+ [cytoplasm]. Transport of Glycylleucine by the Apical Pept1 Amino Acid Transporters, encoded by BR77_RS16770 or BR77_RS00140 or BR77_RS16760 or BR77_RS13930 or BR77_RS16765 or BR77_RS05265 or BR77_RS01955 or BR77_RS06715 or BR77_RS08910 or BR77_RS04795 or BR77_RS09810 or BR77_RS05270. MetaNetX MNXR100350.
- ATP [cytoplasm] + Glycyl-L-methionine [extracellular] + H2O [cytoplasm] → ADP [cytoplasm] + Glycyl-L-methionine [cytoplasm] + H+ [cytoplasm] + phosphate [cytoplasm]. Glycyl-L-methionine transport via ABC system, encoded by BR77_RS16770 or BR77_RS13930 or BR77_RS16760 or BR77_RS00140 or BR77_RS16765 or BR77_RS06715 or BR77_RS08910 or BR77_RS01955 or BR77_RS05265 or BR77_RS05270 or BR77_RS09810 or BR77_RS04795. MetaNetX MNXR66730.
- ATP [cytoplasm] + Glycylphenylalanine [extracellular] + H2O [cytoplasm] → ADP [cytoplasm] + Glycylphenylalanine [cytoplasm] + H+ [cytoplasm] + phosphate [cytoplasm]. Glycyl-L-phenylalanine transport via ABC system, encoded by BR77_RS16770 or BR77_RS13930 or BR77_RS00140 or BR77_RS16760 or BR77_RS16765 or BR77_RS08910 or BR77_RS06715 or BR77_RS01955 or BR77_RS05265 or BR77_RS05270 or BR77_RS09810 or BR77_RS04795. MetaNetX MNXR29610.
- ATP [cytoplasm] + Glycylproline [extracellular] + H2O [cytoplasm] → ADP [cytoplasm] + Glycylproline [cytoplasm] + H+ [cytoplasm] + phosphate [cytoplasm]. Glycyl-L-proline transport via ABC system, encoded by BR77_RS16770 or BR77_RS00140 or BR77_RS16760 or BR77_RS13930 or BR77_RS16765 or BR77_RS08910 or BR77_RS06715 or BR77_RS01955 or BR77_RS05265 or BR77_RS05270 or BR77_RS09810 or BR77_RS04795. MetaNetX MNXR27780.
- ATP [cytoplasm] + Glycyl-L-tyrosine [extracellular] + H2O [cytoplasm] → ADP [cytoplasm] + Glycyl-L-tyrosine [cytoplasm] + H+ [cytoplasm] + phosphate [cytoplasm]. Glycyl-L-tyrosine transport via ABC system, encoded by BR77_RS16770 or BR77_RS13930 or BR77_RS00140 or BR77_RS16760 or BR77_RS16765 or BR77_RS05265 or BR77_RS06715 or BR77_RS08910 or BR77_RS01955 or BR77_RS04795 or BR77_RS05270 or BR77_RS09810. MetaNetX MNXR29611.
- H2O [extracellular] ⇌ H2O [cytoplasm]. H2O Transport via Diffusion, no gene assigned. MetaNetX MNXR98641.
- Hydrogen sulfide [extracellular] ⇌ Hydrogen sulfide [cytoplasm]. h2s transport (diffusion), no gene assigned. MetaNetX MNXR31666.
- ATP [cytoplasm] + H2O [cytoplasm] + Protoheme [extracellular] → ADP [cytoplasm] + H+ [cytoplasm] + Protoheme [cytoplasm] + phosphate [cytoplasm]. Heme transport via ABC system (EC 3.6.3.41), no gene assigned. MetaNetX MNXR76153.
- ATP [cytoplasm] + H2O [cytoplasm] + Hg2+ [cytoplasm] → ADP [cytoplasm] + H+ [cytoplasm] + Hg2+ [extracellular] + phosphate [cytoplasm]. Mercury (Hg+2) ABC transporter, encoded by BR77_RS17810 or BR77_RS13045 or BR77_RS11345 or BR77_RS18450 or BR77_RS07925 or BR77_RS18455 or BR77_RS17490 or BR77_RS04055 or BR77_RS16905 or BR77_RS16265 or BR77_RS07850 or BR77_RS00415 or BR77_RS00380. MetaNetX MNXR2956.
- H+ [extracellular] + L-histidine [extracellular] ⇌ H+ [cytoplasm] + L-histidine [cytoplasm]. L-histidine reversible transport via proton symport, no gene assigned. MetaNetX MNXR2972.
- Hypoxanthine [extracellular] ⇌ Hypoxanthine [cytoplasm]. Hypoxanthine Transport, encoded by BR77_RS05555. MetaNetX MNXR100749.
- ATP [cytoplasm] + H2O [cytoplasm] + L-isoleucine [extracellular] → ADP [cytoplasm] + H+ [cytoplasm] + L-isoleucine [cytoplasm] + phosphate [cytoplasm]. L-isoleucine transport via ABC system, encoded by BR77_RS07145 or BR77_RS07165 or BR77_RS07155 or BR77_RS07150 or BR77_RS07160. MetaNetX MNXR3094.
- H+ [extracellular] + L-isoleucine [extracellular] ⇌ H+ [cytoplasm] + L-isoleucine [cytoplasm]. L-isoleucine reversible transport via proton symport, encoded by BR77_RS08615. MetaNetX MNXR3095.
- Lactose [extracellular] + Phosphoenolpyruvate [cytoplasm] → Lactose 6-phosphate [cytoplasm] + Pyruvate [cytoplasm]. Lactose transport via PEP:Pyr PTS (EC 2.8.3.1), encoded by BR77_RS17720 or BR77_RS17685 or BR77_RS17725 or BR77_RS17720. MetaNetX MNXR3198.
- ATP [cytoplasm] + H2O [cytoplasm] + L-leucine [extracellular] → ADP [cytoplasm] + H+ [cytoplasm] + L-leucine [cytoplasm] + phosphate [cytoplasm]. L-leucine transport via ABC system, encoded by BR77_RS07145 or BR77_RS07165 or BR77_RS07155 or BR77_RS07150 or BR77_RS07160. MetaNetX MNXR3222.
- H+ [extracellular] + L-leucine [extracellular] ⇌ H+ [cytoplasm] + L-leucine [cytoplasm]. L-leucine reversible transport via proton symport, encoded by BR77_RS08615. MetaNetX MNXR3223.
- H+ [extracellular] + L-lactate [extracellular] ⇌ H+ [cytoplasm] + L-lactate [cytoplasm]. L-Lactate Reversible Transport via Proton Symport, no gene assigned. MetaNetX MNXR101277.
- ATP [cytoplasm] + H2O [cytoplasm] + Maltohexaose [extracellular] → ADP [cytoplasm] + H+ [cytoplasm] + Maltohexaose [cytoplasm] + phosphate [cytoplasm]. maltohexaose transport via ABC system, encoded by BR77_RS15990 or BR77_RS15995 or BR77_RS09095 or BR77_RS15985. MetaNetX MNXR55687.
- ATP [cytoplasm] + H2O [cytoplasm] + maltotriose [extracellular] → ADP [cytoplasm] + H+ [cytoplasm] + maltotriose [cytoplasm] + phosphate [cytoplasm]. Maltotriose transport via ABC system (EC 3.6.3), encoded by BR77_RS15990 and unknown gene and BR77_RS15985 and (BR77_RS15995 or BR77_RS09095). MetaNetX MNXR55689.
- ATP [cytoplasm] + H2O [cytoplasm] + Maltose [extracellular] → ADP [cytoplasm] + H+ [cytoplasm] + Maltose [cytoplasm] + phosphate [cytoplasm]. maltose transport via ABC system (EC 3.6.3.19), encoded by (BR77_RS16790 and BR77_RS16800 and BR77_RS16795) or BR77_RS09605 or (BR77_RS15990 and BR77_RS15985 and (BR77_RS15995 or BR77_RS09095)). MetaNetX MNXR3403.
- Maltose [extracellular] + Phosphoenolpyruvate [cytoplasm] → Maltose 6-phosphate [cytoplasm] + Pyruvate [cytoplasm]. maltose transport via PEP:Pyr PTS, encoded by (BR77_RS07695 or BR77_RS09310) and (BR77_RS09310 or BR77_RS07695) and BR77_RS16630 and unknown gene. MetaNetX MNXR3404.
- ATP [cytoplasm] + H2O [cytoplasm] + D-Mannose [extracellular] → ADP [cytoplasm] + H+ [cytoplasm] + D-Mannose [cytoplasm] + phosphate [cytoplasm]. mannose transport via ABC transporter, no gene assigned.
- D-Mannose [extracellular] + Phosphoenolpyruvate [cytoplasm] → D-Mannose 6-phosphate [cytoplasm] + Pyruvate [cytoplasm]. D-mannose transport via PEP:Pyr PTS, encoded by BR77_RS06480 or BR77_RS10370 or BR77_RS16305 or ((BR77_RS10380 or BR77_RS06490) and BR77_RS16630 and unknown gene and (BR77_RS10380 or BR77_RS06500) and (BR77_RS10375 or BR77_RS06485)). MetaNetX MNXR3429.
- ATP [cytoplasm] + H2O [cytoplasm] + L-methionyl-L-alanine [extracellular] → ADP [cytoplasm] + H+ [cytoplasm] + L-methionyl-L-alanine [cytoplasm] + phosphate [cytoplasm]. L-methionyl-L-alanine transport via ABC system, encoded by BR77_RS16770 or BR77_RS13930 or BR77_RS00140 or BR77_RS16760 or BR77_RS16765 or BR77_RS09810 or BR77_RS05270 or BR77_RS04795 or BR77_RS01955 or BR77_RS06715 or BR77_RS08910 or BR77_RS05265. MetaNetX MNXR79907.
- ATP [cytoplasm] + H2O [cytoplasm] + D-Methionine [extracellular] → ADP [cytoplasm] + H+ [cytoplasm] + D-Methionine [cytoplasm] + phosphate [cytoplasm]. D-methionine transport via ABC system, encoded by (BR77_RS14350 or BR77_RS06620) and unknown gene and (BR77_RS14345 or BR77_RS06615 or BR77_RS10125). MetaNetX MNXR3489.
- ATP [cytoplasm] + H2O [cytoplasm] + L-Methionine Sulfoxide [extracellular] → ADP [cytoplasm] + H+ [cytoplasm] + L-Methionine Sulfoxide [cytoplasm] + phosphate [cytoplasm]. L-methionine S-oxide transport via ABC system, encoded by (BR77_RS06620 or BR77_RS14350) and (BR77_RS06615 or BR77_RS10125 or BR77_RS14345) and unknown gene. MetaNetX MNXR3496.
- ATP [cytoplasm] + H2O [cytoplasm] + L-methionine-R-sulfoxide [extracellular] → ADP [cytoplasm] + H+ [cytoplasm] + L-methionine-R-sulfoxide [cytoplasm] + phosphate [cytoplasm]. L-methionine R-oxide transport via ABC system, encoded by unknown gene and (BR77_RS14345 or BR77_RS06615 or BR77_RS10125) and (BR77_RS06620 or BR77_RS14350). MetaNetX MNXR27805.
- ATP [cytoplasm] + H2O [cytoplasm] + L-methionine [extracellular] → ADP [cytoplasm] + H+ [cytoplasm] + L-methionine [cytoplasm] + phosphate [cytoplasm]. L-methionine transport via ABC system, encoded by (BR77_RS14350 or BR77_RS06620) and unknown gene and (BR77_RS14345 or BR77_RS06615 or BR77_RS10125). MetaNetX MNXR3503.
- D-Mannitol [extracellular] + Phosphoenolpyruvate [cytoplasm] → D-Mannitol 1-phosphate [cytoplasm] + Pyruvate [cytoplasm]. mannitol transport via PEP:Pyr PTS, encoded by unknown gene and BR77_RS16630 and (BR77_RS02220 or BR77_RS09795) and BR77_RS02230 and (BR77_RS09795 or BR77_RS02220). MetaNetX MNXR38088.
- ATP [cytoplasm] + H2O [cytoplasm] + Mn2+ [extracellular] → ADP [cytoplasm] + H+ [cytoplasm] + Mn2+ [cytoplasm] + phosphate [cytoplasm]. manganese transport via ABC system (EC 3.6.3.35), encoded by unknown gene and BR77_RS12855 and BR77_RS12850 and BR77_RS12860. MetaNetX MNXR19986.
- H+ [extracellular] + Mn2+ [extracellular] → H+ [cytoplasm] + Mn2+ [cytoplasm]. manganese transport in via proton symport, encoded by BR77_RS02935. MetaNetX MNXR69476.
- H+ [extracellular] + Sodium [cytoplasm] ⇌ H+ [cytoplasm] + Sodium [extracellular]. Sodium Proton Antiporter (H:Na Is 1:1), encoded by BR77_RS08100 or BR77_RS16475 or BR77_RS01170 or BR77_RS09220 or (unknown gene and (BR77_RS08100 or BR77_RS16475 or BR77_RS01170 or BR77_RS09220)). MetaNetX MNXR101803.
- Ammonium [extracellular] ⇌ Ammonium [cytoplasm]. Transport of Ammonium ion (EC 3.2.1.18), no gene assigned. MetaNetX MNXR82602.
- NMN [extracellular] → NMN [cytoplasm]. NMN permease, no gene assigned. MetaNetX MNXR3830.
- O2 [extracellular] → O2 [cytoplasm]. O2 transport in via diffusion, no gene assigned.
- H+ [extracellular] + octadecanoate (n-C18:0) [extracellular] → H+ [cytoplasm] + octadecanoate (n-C18:0) [cytoplasm]. Octadecanoate transport via proton symport, no gene assigned. MetaNetX MNXR3943.
- ATP [cytoplasm] + H2O [cytoplasm] + Lead [cytoplasm] → ADP [cytoplasm] + H+ [cytoplasm] + Lead [extracellular] + phosphate [cytoplasm]. Lead (Pb+2) ABC transporter, encoded by BR77_RS00380 or BR77_RS00415 or BR77_RS07850 or BR77_RS18450 or BR77_RS07925 or BR77_RS17490 or BR77_RS18455 or BR77_RS16265 or BR77_RS16905 or BR77_RS04055 or BR77_RS17810 or BR77_RS13045 or BR77_RS11345. MetaNetX MNXR94339.
- H+ [extracellular] + L-phenylalanine [extracellular] ⇌ H+ [cytoplasm] + L-phenylalanine [cytoplasm]. L-phenylalanine reversible transport via proton symport, no gene assigned. MetaNetX MNXR29122.
- ATP [cytoplasm] + H2O [cytoplasm] + phosphate [extracellular] → ADP [cytoplasm] + H+ [cytoplasm] + 2 phosphate [cytoplasm]. phosphate transport via ABC system (EC 3.6.3.27), encoded by BR77_RS15140 and BR77_RS15135 and (BR77_RS15125 or BR77_RS15130) and (BR77_RS15145 or BR77_RS15150). MetaNetX MNXR4293.
- Sodium [extracellular] + (R)-Pantothenate [extracellular] → Sodium [cytoplasm] + (R)-Pantothenate [cytoplasm]. Pantothenate sodium symporter, no gene assigned. MetaNetX MNXR103054.
- ATP [cytoplasm] + H2O [cytoplasm] + L-proline [extracellular] → ADP [cytoplasm] + H+ [cytoplasm] + phosphate [cytoplasm] + L-proline [cytoplasm]. L-proline transport via ABC system, encoded by BR77_RS06370. MetaNetX MNXR4453.
- ATP [cytoplasm] + H2O [cytoplasm] + Putrescine [extracellular] → ADP [cytoplasm] + H+ [cytoplasm] + phosphate [cytoplasm] + Putrescine [cytoplasm]. Putrescine-ABC transport (EC 3.6.3.31), encoded by unknown gene and (BR77_RS09200 or BR77_RS11510) and (BR77_RS09205 or BR77_RS11505) and unknown genes and (BR77_RS11515 or BR77_RS09210) and (BR77_RS09195 or BR77_RS11520). MetaNetX MNXR29076.
- ATP [cytoplasm] + H2O [cytoplasm] + Ubiquinone-8 [extracellular] → ADP [cytoplasm] + H+ [cytoplasm] + phosphate [cytoplasm] + Ubiquinone-8 [cytoplasm]. Ubiquinone-8 uptake via ABC transporter, no gene assigned.
- H+ [extracellular] + Riboflavin [extracellular] ⇌ H+ [cytoplasm] + Riboflavin [cytoplasm]. riboflavin transport in via proton symport reversible, encoded by BR77_RS03530. MetaNetX MNXR4624.
- Phosphoenolpyruvate [cytoplasm] + Salicin [extracellular] → Pyruvate [cytoplasm] + Salicin 6-phosphate [cytoplasm]. salicin transport via PEP:Pyr PTS, encoded by (BR77_RS13915 or BR77_RS11460 or BR77_RS06515 or BR77_RS10355 or BR77_RS10545 or BR77_RS06745) and unknown gene and BR77_RS16630 and (BR77_RS11460 or BR77_RS10355 or BR77_RS06515 or BR77_RS06745 or BR77_RS10545 or BR77_RS13915) and (BR77_RS13915 or BR77_RS06745 or BR77_RS10545 or BR77_RS10355 or BR77_RS06515 or BR77_RS11460). MetaNetX MNXR55898.
- Phosphoenolpyruvate [cytoplasm] + D-glucitol [extracellular] → Pyruvate [cytoplasm] + D-Sorbitol 6-phosphate [cytoplasm]. D sorbitol transport via PEPPyr PTS, encoded by unknown genes and BR77_RS16630 and unknown gene. MetaNetX MNXR4785.
- H+ [extracellular] + L-serine [extracellular] ⇌ H+ [cytoplasm] + L-serine [cytoplasm]. L-serine reversible transport via proton symport, no gene assigned. MetaNetX MNXR104352.
- ATP [cytoplasm] + H2O [cytoplasm] + Siroheme [extracellular] → ADP [cytoplasm] + H+ [cytoplasm] + phosphate [cytoplasm] + Siroheme [cytoplasm]. Siroheme transport via ABC system, no gene assigned.
- H+ [extracellular] + sulfate [extracellular] ⇌ H+ [cytoplasm] + sulfate [cytoplasm]. sulfate transport in via proton symport, encoded by BR77_RS03010. MetaNetX MNXR4870.
- ATP [cytoplasm] + H2O [cytoplasm] + Spermidine [extracellular] → ADP [cytoplasm] + H+ [cytoplasm] + phosphate [cytoplasm] + Spermidine [cytoplasm]. spermidine transport via ABC system (EC 3.6.3.31), encoded by (BR77_RS09195 or BR77_RS11520) and unknown gene and (BR77_RS09210 or BR77_RS11515) and unknown gene and (BR77_RS11510 or BR77_RS09200) and (BR77_RS09205 or BR77_RS11505) and unknown gene. MetaNetX MNXR29075.
- H+ [extracellular] + Succinate [extracellular] ⇌ H+ [cytoplasm] + Succinate [cytoplasm]. succinate transport via proton symport, no gene assigned. MetaNetX MNXR4949.
- Phosphoenolpyruvate [cytoplasm] + Sucrose [extracellular] → Pyruvate [cytoplasm] + Sucrose 6-phosphate [cytoplasm]. sucrose transport via PEP:Pyr PTS (EC 2.7.1.69), encoded by (BR77_RS07835 or BR77_RS08715) and unknown gene and BR77_RS16630 and (BR77_RS08715 or BR77_RS07835). MetaNetX MNXR4963.
- H+ [cytoplasm] + Thiamin [extracellular] ⇌ H+ [extracellular] + Thiamin [cytoplasm]. Thiamine Transport in via Proton Antiport, no gene assigned. MetaNetX MNXR104829.
- Phosphoenolpyruvate [cytoplasm] + Trehalose [extracellular] → Pyruvate [cytoplasm] + alpha,alpha-Trehalose 6-phosphate [cytoplasm]. trehalose transport via PEP:Pyr PTS (EC 2.7.1.69), encoded by BR77_RS10965 and unknown gene and BR77_RS10965 and BR77_RS16630. MetaNetX MNXR5126.
- H+ [extracellular] + tetradecanoate (n-C14:0) [extracellular] → H+ [cytoplasm] + tetradecanoate (n-C14:0) [cytoplasm]. Tetradecanoate transport via proton symport, no gene assigned. MetaNetX MNXR5159.
- H+ [extracellular] + L-tyrosine [extracellular] ⇌ H+ [cytoplasm] + L-tyrosine [cytoplasm]. L-tyrosine reversible transport via proton symport, no gene assigned. MetaNetX MNXR5180.
- H+ [extracellular] + uracil [extracellular] → H+ [cytoplasm] + uracil [cytoplasm]. uracil transport in via proton symport, encoded by BR77_RS02675.
- Urea [extracellular] ⇌ Urea [cytoplasm]. Urea Transport via Facilitate Diffusion, encoded by BR77_RS06705. MetaNetX MNXR105156.
- ATP [cytoplasm] + H2O [cytoplasm] + L-valine [extracellular] → ADP [cytoplasm] + H+ [cytoplasm] + phosphate [cytoplasm] + L-valine [cytoplasm]. L-valine transport via ABC system, encoded by BR77_RS07145 or BR77_RS07165 or BR77_RS07155 or BR77_RS07150 or BR77_RS07160. MetaNetX MNXR5322.
- H+ [extracellular] + L-valine [extracellular] ⇌ H+ [cytoplasm] + L-valine [cytoplasm]. L-valine reversible transport via proton symport, encoded by BR77_RS08615. MetaNetX MNXR5323.
- H+ [extracellular] + Xanthine [extracellular] → H+ [cytoplasm] + Xanthine [cytoplasm]. xanthine transport in via proton symport, encoded by BR77_RS07075.
- ATP [cytoplasm] + H2O [cytoplasm] + Zinc [extracellular] → ADP [cytoplasm] + H+ [cytoplasm] + phosphate [cytoplasm] + Zinc [cytoplasm]. zinc transport via ABC system (EC 3.6.3.5), encoded by BR77_RS09130 and BR77_RS09125 and (BR77_RS09135 or BR77_RS08390). MetaNetX MNXR5385.
- L-arginine [extracellular] + Ornithine [cytoplasm] ⇌ L-arginine [cytoplasm] + Ornithine [extracellular]. Y+Lat2 Utilized Transport, encoded by BR77_RS09710 or BR77_RS06650. MetaNetX MNXR30738.
- Chloride [extracellular] ⇌ Chloride [cytoplasm]. Major Facilitator(MFS) TCDB:2.A.1.14.6, encoded by BR77_RS08770. MetaNetX MNXR1218.
- ATP [cytoplasm] + Cu2+ [extracellular] + H2O [cytoplasm] → ADP [cytoplasm] + Cu2+ [cytoplasm] + H+ [cytoplasm] + phosphate [cytoplasm]. Copper transport via ABC system (EC 3.6.3.4), encoded by BR77_RS17500 or BR77_RS00380 or BR77_RS00415 or BR77_RS07850 or BR77_RS07925 or BR77_RS18450 or BR77_RS16265 or BR77_RS16905 or BR77_RS04055 or BR77_RS18455 or BR77_RS17490 or BR77_RS17810 or BR77_RS11345 or BR77_RS13045. MetaNetX MNXR19990.
- ATP [cytoplasm] + Cu2+ [cytoplasm] + H2O [cytoplasm] → ADP [cytoplasm] + Cu2+ [extracellular] + H+ [cytoplasm] + phosphate [cytoplasm]. Copper export via ATPase (EC 3.6.3, 3.6.3.4), encoded by BR77_RS17500 or BR77_RS00415 or BR77_RS00380 or BR77_RS07850 or BR77_RS18450 or BR77_RS07925 or BR77_RS17490 or BR77_RS18455 or BR77_RS16905 or BR77_RS04055 or BR77_RS16265 or BR77_RS17810 or BR77_RS13045 or BR77_RS11345. MetaNetX MNXR19990.
- ATP [cytoplasm] + H2O [cytoplasm] + potassium [extracellular] → ADP [cytoplasm] + H+ [extracellular] + potassium [cytoplasm] + phosphate [cytoplasm]. H+/K+ Gastric/Non-Gastric P-ATPase And ABC ATPase (EC 3.6.3.10, 3.6.3.12), encoded by BR77_RS07965 or BR77_RS07975 or BR77_RS07960. MetaNetX MNXR100657.
- potassium [extracellular] ⇌ potassium [cytoplasm]. potassium transport via uniport reversible (facilitated diffusion), no gene assigned. MetaNetX MNXR3189.
- H+ [extracellular] + potassium [cytoplasm] → H+ [cytoplasm] + potassium [extracellular]. potassium proton antiporter irreversible, encoded by BR77_RS13125 or BR77_RS16605 or BR77_RS04415.
- ATP [cytoplasm] + H2O [cytoplasm] + magnesium [extracellular] → ADP [cytoplasm] + H+ [cytoplasm] + magnesium [cytoplasm] + phosphate [cytoplasm]. magnesium transport via ABC system (EC 3.6.3.2), no gene assigned. MetaNetX MNXR3513.
- magnesium [cytoplasm] ⇌ magnesium [extracellular]. magnesium transport in/out via permease (no H+), encoded by BR77_RS10395 or BR77_RS12040 or BR77_RS01070. MetaNetX MNXR3516.
- ATP [cytoplasm] + H2O [cytoplasm] + D-ribose [cytoplasm] → ADP [cytoplasm] + H+ [cytoplasm] + phosphate [cytoplasm] + D-ribose [extracellular]. D-ribose transport out via ABC system, encoded by BR77_RS14285 and BR77_RS14275 and BR77_RS14290 and BR77_RS14280. MetaNetX MNXR69860.
- ATP [cytoplasm] + H2O [cytoplasm] + D-ribose [extracellular] → ADP [cytoplasm] + H+ [cytoplasm] + phosphate [cytoplasm] + D-ribose [cytoplasm]. D-ribose transport via ABC system (EC 3.6.3.17), encoded by BR77_RS14280 and BR77_RS14290 and BR77_RS14285 and BR77_RS14275. MetaNetX MNXR69860.